One subsystem of output_orthofinder_from_CFT073 (PaulineGHG/aucomana), a genome-scale metabolic model of an organism or community that the file does not name: 9 reactions and 18 genes.

- citrate ⇌ cis-aconitate + H2O in the cytosol. Aconitate hydratase 2, encoded by (UTI89_C1547) or (UTI89_C0131).
- cis-aconitate + H2O ⇌ D-threo-isocitrate in the cytosol. cis-aconitate hydratase, encoded by (UTI89_C1547) or (UTI89_C0131).
- D-threo-isocitrate + NADP+ ⇌ 2-oxoglutarate + CO2 + NADPH in the cytosol. Isocitrate dehydrogenase (NADP), encoded by UTI89_C1266.
- (S)-malate ⇌ H2O + fumarate in the cytosol. Fumarate hydratase class II, encoded by (UTI89_C1800) or (UTI89_C4715) or (UTI89_C1799).
- a menaquinol + fumarate ⇌ a menaquinone + succinate in the cytosol. Fumarate reductase 13 kDa hydrophobic protein, encoded by (UTI89_C4751) or (UTI89_C4753) or (UTI89_C4754) or (UTI89_C4752).
- succinate + CoA + ATP ⇌ succinyl-CoA + ADP + phosphate in the cytosol. Succinyl-CoA synthetase, encoded by (UTI89_C0723) or (UTI89_C4635) or (UTI89_C4634) or (UTI89_C0724).
- (S)-malate + NAD+ ⇌ oxaloacetate + NADH + H+ in the cytosol. NAD-dependent malic enzyme, encoded by (UTI89_C3667) or (UTI89_C1697).
- H2O + ATP + pyruvate ⇌ 2 H+ + phosphate + phosphoenolpyruvate + AMP in the cytosol. Phosphoenolpyruvate synthase, encoded by UTI89_C1895.
- phosphoenolpyruvate + hydrogencarbonate → phosphate + oxaloacetate in the cytosol. Phosphoenolpyruvate carboxylase, encoded by UTI89_C4547.

Genes: UTI89_C1547, UTI89_C0131, UTI89_C1800, UTI89_C4715, UTI89_C1799, UTI89_C1266, UTI89_C3667, UTI89_C1697, UTI89_C4547, UTI89_C1895, UTI89_C4751, UTI89_C4753, UTI89_C4754, UTI89_C4752, UTI89_C0723, UTI89_C4635, UTI89_C4634, UTI89_C0724

Subsystem: reductive TCA cycle I